allOutput (diCenzo-GC/S_meliloti_pSymA_swapping): Tyrosine metabolism
Organism: an organism or community that the file does not name
6 reactions and 5 genes.
The model file names no subsystems; reactions are grouped by the subsystem or pathway that their identifiers have in BiGG, VMH, KEGG or MetaCyc, so a group may be only a fragment of its pathway.

- O2 + Homogentisate => H+ + 4-Maleylacetoacetate in the cytosol. Homogentisate:oxygen 1,2-oxidoreductase (decyclizing) (EC 1.13.11.5), encoded by Annotated_BL225C.CDS.9902.
- 4-Maleylacetoacetate <=> Fumarylacetoacetate in the cytosol. 4-Maleylacetoacetate cis-trans-isomerase (EC 5.2.1.2), encoded by Annotated_BL225C.CDS.9900.
- H2O + Fumarylacetoacetate <=> H+ + Fumarate + Acetoacetate in the cytosol. 4-Fumarylacetoacetate fumarylhydrolase (EC 3.7.1.2), encoded by Annotated_BL225C.CDS.9900.
- H+ + L-Tyrosine => CO2 + Tyramine in the cytosol. L-Tyrosine carboxy-lyase (EC 4.1.1.25, 4.1.1.28), encoded by Annotated_BL225C.CDS.13690.
- H2O + O2 + Tyramine => NH3 + H2O2 + 4-Hydroxyphenylacetaldehyde in the cytosol. Tyramine:oxygen oxidoreductase(deaminating)(flavin-containing) (EC 1.4.3.21, 1.4.3.4, 1.4.3.6), encoded by Annotated_BL225C.CDS.3833.
- 2,4-Dihydroxyhept-2-enedioate => Pyruvate + 4-Oxobutanoate in the cytosol. rxn01203 (EC 4.1.2.-), encoded by Annotated_BL225C.CDS.10257.